Pathway: Biosynthesis of secondary metabolites - Silurus meridionalis (southern catfish) (part 1 of 3)
KEGG pathway smeo01110
Organism: Silurus meridionalis (southern catfish) (Eukaryotes > Animals > Fishes > Siluriformes)
Projected from a reference pathway through KEGG orthologs, so not all of it need apply to this organism.
Class: Pathway map

[Heme biosynthesis, animals and fungi, glycine => heme (module M00868, complete in this genome)]
(1) Glycine <=> 5-Aminolevulinate. Succinyl-CoA + Glycine <=> 5-Aminolevulinate + CoA + CO2 (R00830, EC 2.3.1.37). Catalysed by 5-aminolevulinate synthase: alas2 (124399936), alas1 (124402169).
(2) 5-Aminolevulinate <=> Porphobilinogen. 2 5-Aminolevulinate <=> Porphobilinogen + 2 H2O (R00036, EC 4.2.1.24). Catalysed by porphobilinogen synthase: alad (124379440).
(3) Porphobilinogen <=> Hydroxymethylbilane. 4 Porphobilinogen + H2O <=> Hydroxymethylbilane + 4 Ammonia (R00084, EC 2.5.1.61). Catalysed by hydroxymethylbilane synthase: hmbsa (124379159), 124397910.
(4) Hydroxymethylbilane <=> Uroporphyrinogen III. Hydroxymethylbilane <=> Uroporphyrinogen III + H2O (R03165, EC 4.2.1.75). Catalysed by uroporphyrinogen-III synthase: uros (124389096).
(5) Uroporphyrinogen III <=> Coproporphyrinogen III. Uroporphyrinogen III <=> Coproporphyrinogen III + 4 CO2 (R03197, EC 4.1.1.37). Catalysed by uroporphyrinogen decarboxylase: urod (124402926).
(6) Coproporphyrinogen III <=> Protoporphyrinogen IX. Coproporphyrinogen III + Oxygen <=> Protoporphyrinogen IX + 2 CO2 + 2 H2O (R03220, EC 1.3.3.3). Catalysed by coproporphyrinogen III oxidase: cpox (124399523).
(7) Protoporphyrinogen IX <=> Protoporphyrin. Protoporphyrinogen IX + 3 Oxygen <=> Protoporphyrin + 3 Hydrogen peroxide (R03222, EC 1.3.3.4). Catalysed by protoporphyrinogen/coproporphyrinogen III oxidase: ppox (124375287).
(8) Protoporphyrin <=> Heme. Protoporphyrin + Fe2+ <=> Heme + 2 H+ (R00310, EC 4.98.1.1). Catalysed by protoporphyrin/coproporphyrin ferrochelatase: fech (124398309).

[C5 isoprenoid biosynthesis, mevalonate pathway (module M00095, complete in this genome)]
(1) Acetyl-CoA <=> Acetoacetyl-CoA. 2 Acetyl-CoA <=> CoA + Acetoacetyl-CoA (R00238, EC 2.3.1.16, 2.3.1.9). Catalysed by acetyl-CoA C-acetyltransferase: acat2 (124377081), acat1 (124393364); acetyl-CoA acyltransferase 2: acaa2 (124400027); acetyl-CoA acyltransferase: hadhb (124400830); acetyl-CoA acyltransferase 1: acaa1 (124403788).
(2) Acetoacetyl-CoA + Acetyl-CoA <=> (S)-3-Hydroxy-3-methylglutaryl-CoA. (S)-3-Hydroxy-3-methylglutaryl-CoA + CoA <=> Acetyl-CoA + H2O + Acetoacetyl-CoA (R01978, EC 2.3.3.10). Catalysed by hydroxymethylglutaryl-CoA synthase: hmgcs1 (124393883).
(3) (S)-3-Hydroxy-3-methylglutaryl-CoA <=> (R)-Mevalonate. (R)-Mevalonate + CoA + 2 NADP+ <=> (S)-3-Hydroxy-3-methylglutaryl-CoA + 2 NADPH + 2 H+ (R02082, EC 1.1.1.34). Catalysed by hydroxymethylglutaryl-CoA reductase (NADPH): hmgcra (124380523), hmgcrb (124397681).
(4) (R)-Mevalonate <=> (R)-5-Phosphomevalonate. ATP + (R)-Mevalonate <=> ADP + (R)-5-Phosphomevalonate (R02245, EC 2.7.1.36). Catalysed by mevalonate kinase: mvk (124380947).
(5) (R)-5-Phosphomevalonate <=> (R)-5-Diphosphomevalonate. ATP + (R)-5-Phosphomevalonate <=> ADP + (R)-5-Diphosphomevalonate (R03245, EC 2.7.4.2). Catalysed by phosphomevalonate kinase: pmvk (124402888).
(6) (R)-5-Diphosphomevalonate <=> Isopentenyl diphosphate. ATP + (R)-5-Diphosphomevalonate <=> ADP + Orthophosphate + Isopentenyl diphosphate + CO2 (R01121, EC 4.1.1.33). Catalysed by diphosphomevalonate decarboxylase: mvda (124395385).
(7) Isopentenyl diphosphate <=> Dimethylallyl diphosphate (R01123, EC 5.3.3.2). Catalysed by isopentenyl-diphosphate Delta-isomerase: idi1 (124383845).

[C10-C20 isoprenoid biosynthesis, non-plant eukaryotes (module M00367, complete in this genome)]
(1) Dimethylallyl diphosphate + Isopentenyl diphosphate <=> Geranyl diphosphate. Dimethylallyl diphosphate + Isopentenyl diphosphate <=> Diphosphate + Geranyl diphosphate (R01658, EC 2.5.1.1). Catalysed by farnesyl diphosphate synthase: fdps (124383856); geranylgeranyl diphosphate synthase, type III: ggps1 (124378537).
(2) Geranyl diphosphate + Isopentenyl diphosphate <=> trans,trans-Farnesyl diphosphate. Geranyl diphosphate + Isopentenyl diphosphate <=> Diphosphate + trans,trans-Farnesyl diphosphate (R02003, EC 2.5.1.10). Catalysed by farnesyl diphosphate synthase: fdps; geranylgeranyl diphosphate synthase, type III: ggps1.
(3) trans,trans-Farnesyl diphosphate + Isopentenyl diphosphate <=> Geranylgeranyl diphosphate. trans,trans-Farnesyl diphosphate + Isopentenyl diphosphate <=> Diphosphate + Geranylgeranyl diphosphate (R02061, EC 2.5.1.29). Catalysed by geranylgeranyl diphosphate synthase, type III: ggps1.

[Ergocalciferol biosynthesis, FPP => ergosterol/ergocalciferol (module M00102, partly present)]
(1) trans,trans-Farnesyl diphosphate <=> Presqualene diphosphate. 2 trans,trans-Farnesyl diphosphate <=> Diphosphate + Presqualene diphosphate (R00702, EC 2.5.1.21). Catalysed by farnesyl-diphosphate farnesyltransferase: fdft1 (124401516).
(2) Presqualene diphosphate <=> Squalene. Presqualene diphosphate + NADPH + H+ <=> Diphosphate + Squalene + NADP+ (R02872, EC 2.5.1.21). Catalysed by farnesyl-diphosphate farnesyltransferase: fdft1.
(3) Squalene <=> (S)-2,3-Epoxysqualene. Squalene + Oxygen + [Reduced NADPH---hemoprotein reductase] <=> (S)-2,3-Epoxysqualene + [Oxidized NADPH---hemoprotein reductase] + H2O (R02874, EC 1.14.14.17). Catalysed by squalene monooxygenase: sqlea (124375414).
(4) (S)-2,3-Epoxysqualene <=> Lanosterol (R03199, EC 5.4.99.7). Catalysed by lanosterol synthase: lss (124383367).
(5) Lanosterol <=> 4,4-Dimethyl-5alpha-cholesta-8,14,24-trien-3beta-ol. Lanosterol + 3 [Reduced NADPH---hemoprotein reductase] + 3 Oxygen <=> 4,4-Dimethyl-5alpha-cholesta-8,14,24-trien-3beta-ol + Formate + 3 [Oxidized NADPH---hemoprotein reductase] + 4 H2O (R05640, EC 1.14.14.154). Catalysed by sterol 14alpha-demethylase: cyp51a1 (124392169).
(6) 4,4-Dimethyl-5alpha-cholesta-8,14,24-trien-3beta-ol <=> 14-Demethyllanosterol. 14-Demethyllanosterol + NADP+ <=> 4,4-Dimethyl-5alpha-cholesta-8,14,24-trien-3beta-ol + NADPH + H+ (R05639, EC 1.3.1.70). Catalysed by Delta14-sterol reductase: tm7sf2 (124393938); Delta14-sterol reductase (lamin-B receptor): lbr (124377407).
(7) 14-Demethyllanosterol <=> 4alpha-Methylzymosterol-4-carboxylate. 14-Demethyllanosterol + 6 Ferrocytochrome b5 + 3 Oxygen + 6 H+ <=> 4alpha-Methylzymosterol-4-carboxylate + 6 Ferricytochrome b5 + 4 H2O (R07509, EC 1.14.18.9). Catalysed by methylsterol monooxygenase: msmo1 (124381332).
(8) 4alpha-Methylzymosterol-4-carboxylate <=> 3-Keto-4-methylzymosterol. 4alpha-Methylzymosterol-4-carboxylate + NADP+ <=> 3-Keto-4-methylzymosterol + NADPH + H+ + CO2 (R07494, EC 1.1.1.170). Catalysed by sterol-4alpha-carboxylate 3-dehydrogenase (decarboxylating): nsdhl (124386454).
(9) 3-Keto-4-methylzymosterol <=> 4alpha-Methylzymosterol. 3-Keto-4-methylzymosterol + NADPH + H+ <=> 4alpha-Methylzymosterol + NADP+ (R07495, EC 1.1.1.270). Catalysed by 17beta-estradiol 17-dehydrogenase / 3beta-hydroxysteroid 3-dehydrogenase: hsd17b7 (124388015).
(10) 4alpha-Methylzymosterol <=> 4alpha-Carboxy-5alpha-cholesta-8,24-dien-3beta-ol. 4alpha-Methylzymosterol + 6 Ferrocytochrome b5 + 3 Oxygen + 6 H+ <=> 4alpha-Carboxy-5alpha-cholesta-8,24-dien-3beta-ol + 6 Ferricytochrome b5 + 4 H2O (R12403, EC 1.14.18.9). Catalysed by methylsterol monooxygenase: msmo1.
(11) 4alpha-Carboxy-5alpha-cholesta-8,24-dien-3beta-ol <=> Zymosterone. 4alpha-Carboxy-5alpha-cholesta-8,24-dien-3beta-ol + NADP+ <=> Zymosterone + NADPH + H+ + CO2 (R12404, EC 1.1.1.170). Catalysed by sterol-4alpha-carboxylate 3-dehydrogenase (decarboxylating): nsdhl.
(12) Zymosterone <=> Zymosterol. Zymosterone + NADPH + H+ <=> Zymosterol + NADP+ (R12405, EC 1.1.1.270). Catalysed by 17beta-estradiol 17-dehydrogenase / 3beta-hydroxysteroid 3-dehydrogenase: hsd17b7.
(13) Zymosterol <=> Fecosterol. Reaction R04427. No gene is listed for this step.
(14) Fecosterol => Episterol. Reaction R07497. No gene is listed for this step.
(15) Episterol <=> 5-Dehydroepisterol. Episterol + 2 Ferrocytochrome b5 + Oxygen + 2 H+ <=> 5-Dehydroepisterol + 2 Ferricytochrome b5 + 2 H2O (R07491, EC 1.14.19.20). Catalysed by Delta7-sterol 5-desaturase: sc5d (124397552).
(16) 5-Dehydroepisterol <=> Ergosta-5,7,22,24(28)-tetraen-3beta-ol. Reaction R07506. No gene is listed for this step.
(17) Ergosta-5,7,22,24(28)-tetraen-3beta-ol <=> Ergosterol. Reaction R05641. No gene is listed for this step.
(18) Ergosterol => Vitamin D2. Ergosterol + hn <=> Vitamin D2 (R03677). Non-enzymatic.

[Photorespiration (module M00532, partly present)]
(1) D-Ribulose 1,5-bisphosphate <=> 2-Phosphoglycolate + 3-Phospho-D-glycerate. Reaction R03140. No gene is listed for this step.
(2) 2-Phosphoglycolate <=> Glycolate. 2-Phosphoglycolate + H2O <=> Glycolate + Orthophosphate (R01334, EC 3.1.3.18). Catalysed by phosphoglycolate phosphatase: pgp (124388627).
(3) Glycolate + Oxygen <=> Glyoxylate + Hydrogen peroxide (R00475, EC 1.1.3.15). Catalysed by (S)-2-hydroxy-acid oxidase: hao2 (124379342), hao1 (124389666).
(4) Hydrogen peroxide <=> Oxygen. 2 Hydrogen peroxide <=> Oxygen + 2 H2O (R00009, EC 1.11.1.6). Catalysed by catalase: cat (124392486).
(5) From the product of step 3: Glyoxylate + L-Glutamate <=> 2-Oxoglutarate + Glycine. Glycine + 2-Oxoglutarate <=> Glyoxylate + L-Glutamate (R00372, EC 2.6.1.44). Catalysed by alanine-glyoxylate transaminase / (R)-3-amino-2-methylpropionate-pyruvate transaminase: agxt2 (124398429); alanine-glyoxylate transaminase / serine-glyoxylate transaminase / serine-pyruvate transaminase: agxtb (124394223), agxta (124394267).
* Alternative to step 5: Glyoxylate => Glycine. L-Alanine + Glyoxylate <=> Pyruvate + Glycine (R00369, EC 2.6.1.44). Catalysed by alanine-glyoxylate transaminase / (R)-3-amino-2-methylpropionate-pyruvate transaminase: agxt2; alanine-glyoxylate transaminase / serine-glyoxylate transaminase / serine-pyruvate transaminase: agxtb, agxta.
(6) Glycine <=> L-Serine. 5,10-Methylenetetrahydrofolate + Glycine + H2O <=> Tetrahydrofolate + L-Serine (R00945, EC 2.1.2.1). Catalysed by glycine hydroxymethyltransferase: shmt1 (124376054), shmt2 (124388464).
(7) L-Serine + Glyoxylate <=> Hydroxypyruvate + Glycine (R00588, EC 2.6.1.45). Catalysed by alanine-glyoxylate transaminase / serine-glyoxylate transaminase / serine-pyruvate transaminase: agxtb, agxta.
(8) Hydroxypyruvate <=> D-Glycerate. D-Glycerate + NAD+ <=> Hydroxypyruvate + NADH + H+ (R01388, EC 1.1.1.81). Catalysed by glyoxylate/hydroxypyruvate reductase: grhprb (124381303), grhpra (124385779). Alternatively: D-Glycerate + NADP+ <=> Hydroxypyruvate + NADPH + H+ (R01392, EC 1.1.1.79, 1.1.1.81). Catalysed by glyoxylate/hydroxypyruvate reductase: grhprb, grhpra.
(9) D-Glycerate <=> 3-Phospho-D-glycerate. Reaction R01514. No gene is listed for this step.
(10) From the product of step 7: Glycine <=> Ammonia. Glycine + Tetrahydrofolate + NAD+ <=> 5,10-Methylenetetrahydrofolate + Ammonia + CO2 + NADH + H+ (R01221, EC 1.4.1.27). Catalysed by glycine cleavage system P protein (glycine dehydrogenase): gldc (124380515); dihydrolipoyl dehydrogenase: dldh (124392208); glycine cleavage system T protein (aminomethyltransferase): amt (124399464); glycine cleavage system H protein: gcshb (124391737), gcsha (124395762).

[Ornithine-ammonia cycle (module M00978, partly present)]
(1) Ammonia <=> L-Glutamine. ATP + L-Glutamate + Ammonia <=> ADP + Orthophosphate + L-Glutamine (R00253, EC 6.3.1.2). Catalysed by glutamine synthetase: glulb (124391434), 124397748, 124397987, glula (124403207).
(2) L-Glutamine <=> Carbamoyl phosphate. 2 ATP + L-Glutamine + HCO3- + H2O <=> 2 ADP + Orthophosphate + L-Glutamate + Carbamoyl phosphate (R00575, EC 6.3.5.5). Catalysed by carbamoyl-phosphate synthase / aspartate carbamoyltransferase / dihydroorotase: cad (124400907).
(3) Carbamoyl phosphate <=> L-Citrulline. Carbamoyl phosphate + L-Ornithine <=> Orthophosphate + L-Citrulline (R01398, EC 2.1.3.3). Catalysed by ornithine carbamoyltransferase: otc (124382921), 124382942.
(4) L-Citrulline <=> N-(L-Arginino)succinate. ATP + L-Citrulline + L-Aspartate <=> AMP + Diphosphate + N-(L-Arginino)succinate (R01954, EC 6.3.4.5). Catalysed by argininosuccinate synthase: ass1 (124379318).
(5) N-(L-Arginino)succinate <=> L-Arginine. N-(L-Arginino)succinate <=> Fumarate + L-Arginine (R01086, EC 4.3.2.1). Catalysed by argininosuccinate lyase: asl (124398373).
(6) L-Arginine <=> CO2 + Ammonia. Reaction R13308. No gene is listed for this step.

[Glyoxylate cycle (module M00012, partly present)]
(1) Acetyl-CoA + Oxaloacetate <=> Citrate. Citrate + CoA <=> Acetyl-CoA + H2O + Oxaloacetate (R00351, EC 2.3.3.1). Catalysed by citrate synthase: cs (124398870).
(2) Citrate <=> cis-Aconitate. Citrate <=> cis-Aconitate + H2O (R01325, EC 4.2.1.3). Catalysed by aconitate hydratase: aco1 (124387328), aco2 (124389106).
(3) cis-Aconitate <=> Isocitrate. Isocitrate <=> cis-Aconitate + H2O (R01900, EC 4.2.1.3). Catalysed by aconitate hydratase: aco1, aco2.
(4) Isocitrate <=> Glyoxylate. Reaction R00479. No gene is listed for this step.
(5) Acetyl-CoA + Glyoxylate => (S)-Malate. Reaction R00472 or R00473 then R10612. No gene is listed for this step.
(6) (S)-Malate <=> Oxaloacetate. (S)-Malate + NAD+ <=> Oxaloacetate + NADH + H+ (R00342, EC 1.1.1.37). Catalysed by malate dehydrogenase: mdh1aa (124377861), mdh1ab (124389975); malate dehydrogenase: mdh2 (124393746).

[Further reactions]
* Obtusifoliol <=> 4alpha-Methyl-5alpha-ergosta-8,14,24(28)-trien-3beta-ol. Obtusifoliol + 3 [Reduced NADPH---hemoprotein reductase] + 3 Oxygen <=> 4alpha-Methyl-5alpha-ergosta-8,14,24(28)-trien-3beta-ol + Formate + 3 [Oxidized NADPH---hemoprotein reductase] + 4 H2O (R05731, EC 1.14.14.154). Catalysed by sterol 14alpha-demethylase: cyp51a1.
* 4alpha-Methyl-5alpha-ergosta-8,14,24(28)-trien-3beta-ol <=> 4alpha-Methylfecosterol. 4alpha-Methyl-5alpha-ergosta-8,14,24(28)-trien-3beta-ol + NADPH + H+ <=> 4alpha-Methylfecosterol + NADP+ (R07483, EC 1.3.1.70). Catalysed by Delta14-sterol reductase: tm7sf2.
* 4alpha-Methylfecosterol <=> 24-Methylenelophenol (R07484, EC 5.3.3.5). Catalysed by cholestenol Delta-isomerase: 124399069.
* Delta7-Avenasterol <=> 5-Dehydroavenasterol. Delta7-Avenasterol + 2 Ferrocytochrome b5 + Oxygen + 2 H+ <=> 5-Dehydroavenasterol + 2 Ferricytochrome b5 + 2 H2O (R07486, EC 1.14.19.20). Catalysed by Delta7-sterol 5-desaturase: sc5d.
* 5-Dehydroavenasterol <=> Isofucosterol (R07487, EC 1.3.1.21). Catalysed by 7-dehydrocholesterol reductase: dhcr7 (124391053).
* Isofucosterol <=> beta-Sitosterol. Isofucosterol + NADPH + H+ <=> beta-Sitosterol + NADP+ (R07488, EC 1.3.1.-). Catalysed by Delta24-sterol reductase: dhcr24 (124376951).
* 5-Dehydroepisterol <=> 24-Methylenecholesterol (R07492, EC 1.3.1.21). Catalysed by 7-dehydrocholesterol reductase: dhcr7.
* 24-Methylenecholesterol <=> Campesterol. 24-Methylenecholesterol + NADPH + H+ <=> Campesterol + NADP+ (R07493, EC 1.3.1.-). Catalysed by Delta24-sterol reductase: dhcr24.
* OPC8-CoA <=> trans-2-Enoyl-OPC8-CoA. OPC8-CoA + FAD <=> trans-2-Enoyl-OPC8-CoA + FADH2 (R07888, EC 1.3.3.6). Catalysed by acyl-CoA oxidase: acox3 (124387919), acox1 (124398926).
* 3-Oxo-OPC8-CoA <=> OPC6-CoA. OPC6-CoA + Acetyl-CoA <=> CoA + 3-Oxo-OPC8-CoA (R07891, EC 2.3.1.16). Catalysed by acetyl-CoA acyltransferase 1: acaa1.
* OPC6-CoA <=> trans-2-Enoyl-OPC6-CoA. OPC6-CoA + FAD <=> trans-2-Enoyl-OPC6-CoA + FADH2 (R07892, EC 1.3.3.6). Catalysed by acyl-CoA oxidase: acox3, acox1.
* 3-Oxo-OPC6-CoA <=> OPC4-CoA. OPC4-CoA + Acetyl-CoA <=> CoA + 3-Oxo-OPC6-CoA (R07895, EC 2.3.1.16). Catalysed by acetyl-CoA acyltransferase 1: acaa1.
* OPC4-CoA <=> trans-2-Enoyl-OPC4-CoA. OPC4-CoA + FAD <=> trans-2-Enoyl-OPC4-CoA + FADH2 (R07896, EC 1.3.3.6). Catalysed by acyl-CoA oxidase: acox3, acox1.
* 3-Oxo-OPC4-CoA <=> (+)-7-Isojasmonic acid CoA. (+)-7-Isojasmonic acid CoA + Acetyl-CoA <=> CoA + 3-Oxo-OPC4-CoA (R07899, EC 2.3.1.16). Catalysed by acetyl-CoA acyltransferase 1: acaa1.
* 3-Methyl-2-oxobutanoic acid <=> L-Valine. L-Valine + 2-Oxoglutarate <=> 3-Methyl-2-oxobutanoic acid + L-Glutamate (R01214, EC 2.6.1.42). Catalysed by branched-chain amino acid aminotransferase: bcat2 (124396732), bcat1 (124401022).
* (S)-3-Methyl-2-oxopentanoic acid <=> L-Isoleucine. L-Isoleucine + 2-Oxoglutarate <=> (S)-3-Methyl-2-oxopentanoic acid + L-Glutamate (R02199, EC 2.6.1.42). Catalysed by branched-chain amino acid aminotransferase: bcat2, bcat1.
* L-Glutamate <=> L-Glutamyl-tRNA(Glu). tRNA(Glu) + L-Glutamate + ATP <=> L-Glutamyl-tRNA(Glu) + Diphosphate + AMP (R05578, EC 6.1.1.17). Catalysed by glutamyl-tRNA synthetase: ears2 (124377935); bifunctional glutamyl/prolyl-tRNA synthetase: eprs1 (124390153).
* Riboflavin <=> FMN. ATP + Riboflavin <=> ADP + FMN (R00549, EC 2.7.1.26). Catalysed by riboflavin kinase: rfk (124399999).
* FMN <=> FAD. ATP + FMN <=> Diphosphate + FAD (R00161, EC 2.7.7.2). Catalysed by FAD synthetase: flad1 (124384222).
* 4-Hydroxybenzoate + all-trans-Polyprenyl diphosphate <=> 4-Hydroxy-3-polyprenylbenzoate. all-trans-Polyprenyl diphosphate + 4-Hydroxybenzoate <=> 4-Hydroxy-3-polyprenylbenzoate + Diphosphate (R05000, EC 2.5.1.39). Catalysed by 4-hydroxybenzoate polyprenyltransferase: coq2 (124380517).
* 2-Methoxy-6-all-trans-polyprenyl-1,4-benzoquinol <=> 5-Methoxy-2-methyl-3-(all-trans-polyprenyl)benzene-1,4-diol. S-Adenosyl-L-methionine + 2-Methoxy-6-all-trans-polyprenyl-1,4-benzoquinol <=> S-Adenosyl-L-homocysteine + 5-Methoxy-2-methyl-3-(all-trans-polyprenyl)benzene-1,4-diol (R09737, EC 2.1.1.201). Catalysed by 2-methoxy-6-polyprenyl-1,4-benzoquinol methylase: coq5 (124380273).
* 5-Methoxy-2-methyl-3-(all-trans-polyprenyl)benzene-1,4-diol <=> 3-Demethylubiquinol. 5-Methoxy-2-methyl-3-(all-trans-polyprenyl)benzene-1,4-diol + Reduced acceptor + Oxygen <=> 3-Demethylubiquinol + Acceptor + H2O (R12067, EC 1.14.99.60). Catalysed by 3-demethoxyubiquinol 3-hydroxylase: coq7 (124388357).
* D-Fructose 6-phosphate <=> D-Mannose 6-phosphate. D-Mannose 6-phosphate <=> D-Fructose 6-phosphate (R00772, EC 5.3.1.8). Catalysed by mannose-6-phosphate isomerase: mpi (124392949).
* D-Mannose 6-phosphate <=> D-Mannose 1-phosphate (R01818, EC 5.4.2.8). Catalysed by phosphomannomutase: pmm2 (124377813), pmm1 (124382153).
* D-Mannose 1-phosphate <=> GDP-mannose. GTP + D-Mannose 1-phosphate <=> Diphosphate + GDP-mannose (R00885, EC 2.7.7.13). Catalysed by mannose-1-phosphate guanylyltransferase: gmppaa (124382986), gmppab (124384494), gmppb (124402566).
* L-Galactose <=> L-Galactono-1,4-lactone. L-Galactose + NAD+ <=> L-Galactono-1,4-lactone + NADH + H+ (R07675, EC 1.1.1.122). Catalysed by D-threo-aldose 1-dehydrogenase: hsd17b14 (124396733).
* L-Methionine <=> S-Adenosyl-L-methionine. Orthophosphate + Diphosphate + S-Adenosyl-L-methionine <=> ATP + L-Methionine + H2O (R00177, EC 2.5.1.6). Catalysed by S-adenosylmethionine synthetase: mat2ab (124381022), mat2al (124393107), mat2aa (124393902), mat1a (124398300), mat2b (124398328).
* L-Tryptophan <=> Tryptamine. L-Tryptophan <=> Tryptamine + CO2 (R00685, EC 4.1.1.105, 4.1.1.28). Catalysed by aromatic-L-amino-acid/L-tryptophan decarboxylase: ddc (124383760).
* Amylose <=> Starch (R02110, EC 2.4.1.18). Catalysed by 1,4-alpha-glucan branching enzyme: gbe1b (124394258).
* L-Aspartate <=> beta-Alanine. L-Aspartate <=> beta-Alanine + CO2 (R00489, EC 4.1.1.11, 4.1.1.15). Catalysed by glutamate decarboxylase: gad1a (124382208), gad2 (124384965), gad1b (124387628), gad3 (124402994); sulfinoalanine decarboxylase / aspartate 1-decarboxylase: csad (124399334).
* dTDP-glucose <=> dTDP-4-oxo-6-deoxy-D-glucose. dTDP-glucose <=> dTDP-4-oxo-6-deoxy-D-glucose + H2O (R06513, EC 4.2.1.46). Catalysed by dTDP-glucose 4,6-dehydratase: 124386229.
* Phenylpyruvate <=> L-Phenylalanine. L-Phenylalanine + 2-Oxoglutarate <=> Phenylpyruvate + L-Glutamate (R00694, EC 2.6.1.1, 2.6.1.5). Catalysed by tyrosine aminotransferase: tat (124395445); aspartate aminotransferase, cytoplasmic: got1 (124376080), got1l1 (124399647); aspartate aminotransferase, mitochondrial: got2a (124396159).
* 24-Methylenecholesterol <=> 24-epi-Campesterol. 24-Methylenecholesterol + NADPH + H+ <=> 24-epi-Campesterol + NADP+ (R11096, EC 1.3.1.-). Catalysed by Delta24-sterol reductase: dhcr24.
* trans,trans-Farnesyl diphosphate <=> ditrans,polycis-Polyprenyl diphosphate. trans,trans-Farnesyl diphosphate + n Isopentenyl diphosphate <=> ditrans,polycis-Polyprenyl diphosphate + n Diphosphate (R05556, EC 2.5.1.87). Catalysed by ditrans,polycis-polyprenyl diphosphate synthase: dhdds (124375571); dehydrodolichyl diphosphate syntase complex subunit NUS1: nus1 (124377471).
* trans,trans-Farnesyl diphosphate <=> all-trans-Decaprenyl diphosphate. trans,trans-Farnesyl diphosphate + 7 Isopentenyl diphosphate <=> all-trans-Decaprenyl diphosphate + 7 Diphosphate (R09249, EC 2.5.1.91). Catalysed by decaprenyl-diphosphate synthase subunit 1: pdss1 (124384466); decaprenyl-diphosphate synthase subunit 2: pdss2 (124396388).
* trans,trans-Farnesyl diphosphate <=> S-Farnesyl protein. trans,trans-Farnesyl diphosphate + Protein-cysteine <=> S-Farnesyl protein + Diphosphate (R09844, EC 2.5.1.58). Catalysed by protein farnesyltransferase subunit beta: fntb (124376993); protein farnesyltransferase/geranylgeranyltransferase type-1 subunit alpha: fnta (124386551).
* S-Farnesyl protein <=> Protein C-terminal S-farnesyl-L-cysteine. S-Farnesyl protein + H2O <=> Protein C-terminal S-farnesyl-L-cysteine + Peptide (R09845, EC 3.4.24.84). Catalysed by STE24 endopeptidase: zmpste24 (124389994); intramembrane prenyl-peptidase: rce1a (124387765).
* Farnesylcysteine <=> 2-trans,6-trans-Farnesal. Farnesylcysteine + Oxygen + H2O <=> 2-trans,6-trans-Farnesal + L-Cysteine + Hydrogen peroxide (R09562, EC 1.8.3.5, 1.8.3.6). Catalysed by prenylcysteine oxidase / farnesylcysteine lyase: pcyox1 (124393874), 124398200.
* Lanosterol <=> 4,4-Dimethyl-5alpha-cholesta-8,14,24-trien-3beta-ol. Lanosterol + 6 Reduced ferredoxin + 6 H+ + 3 Oxygen <=> 4,4-Dimethyl-5alpha-cholesta-8,14,24-trien-3beta-ol + Formate + 6 Oxidized ferredoxin + 4 H2O (R12323, EC 1.14.15.36). Catalysed by sterol 14alpha-demethylase: cyp51a1.
* Zymosterol <=> 5alpha-Cholest-8-en-3beta-ol. Zymosterol + NADPH + H+ <=> 5alpha-Cholest-8-en-3beta-ol + NADP+ (R07498, EC 1.3.1.72). Catalysed by Delta24-sterol reductase: dhcr24.
* Acyl-carrier protein + Malonyl-CoA <=> Malonyl-[acyl-carrier protein]. Malonyl-CoA + Acyl-carrier protein <=> CoA + Malonyl-[acyl-carrier protein] (R01626, EC 2.3.1.39). Catalysed by [acyl-carrier-protein] S-malonyltransferase: mcat (124401782).
* Acetyl-CoA + Oxaloacetate <=> Citrate. ATP + Citrate + CoA <=> ADP + Orthophosphate + Acetyl-CoA + Oxaloacetate (R00352, EC 2.3.3.8). Catalysed by ATP citrate (pro-S)-lyase: aclyb (124388718), aclya (124396749).
* Acetyl-CoA <=> Malonyl-CoA. ATP + Acetyl-CoA + HCO3- <=> ADP + Orthophosphate + Malonyl-CoA (R00742, EC 6.4.1.2). Catalysed by acetyl-CoA carboxylase / biotin carboxylase 2: acacb (124380419); acetyl-CoA carboxylase / biotin carboxylase 1: acaca (124378748).
* Acetaldehyde <=> Acetate. Acetaldehyde + NAD+ + H2O <=> Acetate + NADH + H+ (R00710, EC 1.2.1.3). Catalysed by aldehyde dehydrogenase (NAD+): aldh16a1 (124376849), 124380404, aldh3a1 (124394638), aldh3a2a (124394640), aldh3a2b (124398384); aldehyde dehydrogenase family 9 member A1: aldh9a1b (124387435), aldh9a1a.1 (124400405); aldehyde dehydrogenase family 7 member A1: aldh7a1 (124393925).
* Acetate <=> Acetyl-CoA. ATP + Acetate + CoA <=> AMP + Diphosphate + Acetyl-CoA (R00235, EC 6.2.1.1). Catalysed by acetyl-CoA synthetase: acss1 (124390108), acss2 (124399011), acss2l (124403025).
* Propanoyl-CoA + Acetyl-CoA <=> 2-Methylacetoacetyl-CoA. Propanoyl-CoA + Acetyl-CoA <=> CoA + 2-Methylacetoacetyl-CoA (R00927, EC 2.3.1.16). Catalysed by acetyl-CoA acyltransferase 2: acaa2; acetyl-CoA acyltransferase: hadhb; acetyl-CoA acyltransferase 1: acaa1.
* cis-beta-D-Glucosyl-2-hydroxycinnamate <=> cis-2-Hydroxycinnamate. cis-beta-D-Glucosyl-2-hydroxycinnamate + H2O <=> cis-2-Hydroxycinnamate + D-Glucose (R04998, EC 3.2.1.21). Catalysed by beta-glucosidase: gba3 (124386746).
* Acetaldehyde <=> Acetate. Acetaldehyde + NADP+ + H2O <=> Acetate + NADPH + H+ (R00711, EC 1.2.1.5). Catalysed by aldehyde dehydrogenase (NAD(P)+): aldh3b1 (124397111).
* Very-long-chain acyl-CoA + Malonyl-CoA <=> Very-long-chain 3-oxoacyl-CoA. Very-long-chain acyl-CoA + Malonyl-CoA <=> Very-long-chain 3-oxoacyl-CoA + CO2 + CoA (R10825, EC 2.3.1.199). Catalysed by elongation of very long chain fatty acids protein 6: elovl6 (124386291), zgc:92749 (124389095); elongation of very long chain fatty acids protein 2: elovl2 (124375535); elongation of very long chain fatty acids protein 5: elovl5 (124399870); elongation of very long chain fatty acids protein 1: elovl1b (124390904), elovl1a (124403233); elongation of very long chain fatty acids protein 4: elovl4a (124384255), elovl4b (124398987), elovl8b (124400514); elongation of very long chain fatty acids protein 7: elovl7b (124393982), elovl7a (124400418).
* Malonyl-CoA <=> Dodecanoyl-[acyl-carrier protein]. Malonyl-CoA + Acetyl-CoA <=> Dodecanoyl-[acyl-carrier protein] (R11671). Catalysed by [acyl-carrier-protein] S-malonyltransferase: mcat.
* 4-Hydroxybenzoate + all-trans-Nonaprenyl diphosphate <=> 3-Nonaprenyl-4-hydroxybenzoate. all-trans-Nonaprenyl diphosphate + 4-Hydroxybenzoate <=> Diphosphate + 3-Nonaprenyl-4-hydroxybenzoate (R07273, EC 2.5.1.39). Catalysed by 4-hydroxybenzoate polyprenyltransferase: coq2.
* (9Z,12Z,15Z)-Octadecatrienoic acid <=> Stearidonic acid. (9Z,12Z,15Z)-Octadecatrienoic acid + Reduced acceptor + Oxygen <=> Stearidonic acid + Acceptor + 2 H2O (R07861, EC 1.14.19.-). Catalysed by acyl-CoA 6-desaturase (Delta-6 desaturase): 124392159, fads2 (124392817).
* L-Aspartate <=> Oxaloacetate. L-Aspartate + 2-Oxoglutarate <=> Oxaloacetate + L-Glutamate (R00355, EC 2.6.1.1). Catalysed by aspartate aminotransferase, cytoplasmic: got1, got1l1; aspartate aminotransferase, mitochondrial: got2a.
* Pyruvate <=> Phosphoenolpyruvate. ATP + Pyruvate <=> ADP + Phosphoenolpyruvate (R00200, EC 2.7.1.40). Catalysed by pyruvate kinase: pklr (124383783), pkmb (124391892), pkma (124395662).
